A KEGG organism pathway
Organism: Komagataeibacter europaeus (Prokaryotes > Bacteria > Alphaproteobacteria > Komagataeibacter)
The steps and any description are KEGG's general ones. This genome's genes are matched to them by orthology.
Only part of this genome's gene assignments is listed here. (part 2 of 2)

Reaction sequence 13
6. 5-Amino-6-(1-D-ribitylamino)uracil + L-3,4-Dihydroxybutan-2-one 4-phosphate => 6,7-Dimethyl-8-(D-ribityl)lumazine. 5-Amino-6-(1-D-ribitylamino)uracil + L-3,4-Dihydroxybutan-2-one 4-phosphate <=> 6,7-Dimethyl-8-(D-ribityl)lumazine + 2 H2O + Orthophosphate (R04457, EC 2.5.1.78). Catalysed by 6,7-dimethyl-8-ribityllumazine synthase: ribH (S101446_02269).
7. 6,7-Dimethyl-8-(D-ribityl)lumazine => Riboflavin. 2 6,7-Dimethyl-8-(D-ribityl)lumazine <=> Riboflavin + 5-Amino-6-(1-D-ribitylamino)uracil (R00066, EC 2.5.1.9). Catalysed by riboflavin synthase: ribE (S101446_02267).
8. Riboflavin => FMN. ATP + Riboflavin <=> ADP + FMN (R00549, EC 2.7.1.26). Catalysed by riboflavin kinase / FMN adenylyltransferase: ribF (S101446_01811).
9. FMN => FAD. ATP + FMN <=> Diphosphate + FAD (R00161, EC 2.7.7.2). Catalysed by riboflavin kinase / FMN adenylyltransferase: ribF.

Reaction sequence 14 (genes listed for only part of it)
1. L-Glutamate => L-Glutamyl-tRNA(Glu). tRNA(Glu) + L-Glutamate + ATP <=> L-Glutamyl-tRNA(Glu) + Diphosphate + AMP (R05578, EC 6.1.1.17). Catalysed by glutamyl-tRNA synthetase: earS (S101446_01791), S101446_02870.
2. L-Glutamyl-tRNA(Glu) => (S)-4-Amino-5-oxopentanoate. Reaction R04109.
3. (S)-4-Amino-5-oxopentanoate => 5-Aminolevulinate. Reaction R02272.
4. 5-Aminolevulinate => Porphobilinogen. 2 5-Aminolevulinate <=> Porphobilinogen + 2 H2O (R00036, EC 4.2.1.24). Catalysed by porphobilinogen synthase: hemB (S101446_00993).
5. Porphobilinogen => Hydroxymethylbilane. 4 Porphobilinogen + H2O <=> Hydroxymethylbilane + 4 Ammonia (R00084, EC 2.5.1.61). Catalysed by hydroxymethylbilane synthase: hemC (S101446_02970).
6. Hydroxymethylbilane => Uroporphyrinogen III. Hydroxymethylbilane <=> Uroporphyrinogen III + H2O (R03165, EC 4.2.1.75). Catalysed by uroporphyrinogen-III synthase: hemD (S101446_02971).
7. Uroporphyrinogen III => Coproporphyrinogen III. Uroporphyrinogen III <=> Coproporphyrinogen III + 4 CO2 (R03197, EC 4.1.1.37). Catalysed by uroporphyrinogen decarboxylase: hemE (S101446_02310).
8. Coproporphyrinogen III => Protoporphyrinogen IX. Coproporphyrinogen III + Oxygen <=> Protoporphyrinogen IX + 2 CO2 + 2 H2O (R03220, EC 1.3.3.3). Catalysed by coproporphyrinogen III oxidase: cpoX (S101446_02979). Alternatively: Coproporphyrinogen III + 2 S-Adenosyl-L-methionine <=> Protoporphyrinogen IX + 2 CO2 + 2 L-Methionine + 2 5'-Deoxyadenosine (R06895, EC 1.3.98.3). Catalysed by oxygen-independent coproporphyrinogen III oxidase: hemN (S101446_02320).
9. Protoporphyrinogen IX => Protoporphyrin. Reaction R03222 or R09489 or R12605.
10. Protoporphyrin => Heme. Protoporphyrin + Fe2+ <=> Heme + 2 H+ (R00310, EC 4.98.1.1). Catalysed by protoporphyrin/coproporphyrin ferrochelatase: hemH (S101446_02395).

Reaction sequence 15
1. L-Glutamine => Carbamoyl phosphate. 2 ATP + L-Glutamine + HCO3- + H2O <=> 2 ADP + Orthophosphate + L-Glutamate + Carbamoyl phosphate (R00575, EC 6.3.5.5). Catalysed by carbamoyl-phosphate synthase large subunit: carB (S101446_01465); carbamoyl-phosphate synthase small subunit: carA (S101446_01464).
2. Carbamoyl phosphate => N-Carbamoyl-L-aspartate. Carbamoyl phosphate + L-Aspartate <=> Orthophosphate + N-Carbamoyl-L-aspartate (R01397, EC 2.1.3.2). Catalysed by aspartate carbamoyltransferase catalytic subunit: pyrB (S101446_01792).
3. N-Carbamoyl-L-aspartate => (S)-Dihydroorotate. (S)-Dihydroorotate + H2O <=> N-Carbamoyl-L-aspartate (R01993, EC 3.5.2.3). Catalysed by dihydroorotase: ura4 (S101446_01793), S101446_01847.
4. (S)-Dihydroorotate => Orotate. (S)-Dihydroorotate + Quinone <=> Orotate + Hydroquinone (R01868, EC 1.3.5.2). Catalysed by dihydroorotate dehydrogenase: pyrD (S101446_01586).
5. Orotate + 5-Phospho-alpha-D-ribose 1-diphosphate => Orotidine 5'-phosphate. Orotidine 5'-phosphate + Diphosphate <=> Orotate + 5-Phospho-alpha-D-ribose 1-diphosphate (R01870, EC 2.4.2.10). Catalysed by orotate phosphoribosyltransferase: pyrE (S101446_01076).
6. Orotidine 5'-phosphate => UMP. Orotidine 5'-phosphate <=> UMP + CO2 (R00965, EC 4.1.1.23). Catalysed by orotidine-5'-phosphate decarboxylase: pyrF (S101446_02389).

Reaction sequence 16 (genes listed for only part of it)
1. Sulfur-carrier protein => Adenylyl-[sulfur-carrier protein]. Reaction R07459.
2. Adenylyl-[sulfur-carrier protein] => Thiocarboxy-[sulfur-carrier protein]. Reaction R07461.
3. New starting compound: Glycine => Iminoglycine. Glycine + Oxygen <=> Iminoglycine + Hydrogen peroxide (R07463, EC 1.4.3.19). Catalysed by glycine oxidase: thiO (S101446_00008).
4. 1-Deoxy-D-xylulose 5-phosphate + Iminoglycine + Thiocarboxy-[sulfur-carrier protein] => 2-[(2R,5Z)-2-Carboxy-4-methylthiazol-5(2H)-ylidene]ethyl phosphate. 1-Deoxy-D-xylulose 5-phosphate + Iminoglycine + Thiocarboxy-[sulfur-carrier protein] <=> 2-[(2R,5Z)-2-Carboxy-4-methylthiazol-5(2H)-ylidene]ethyl phosphate + Sulfur-carrier protein + 2 H2O (R10247, EC 2.8.1.10). Catalysed by thiazole synthase: thiG (S101446_00010).
5. 2-[(2R,5Z)-2-Carboxy-4-methylthiazol-5(2H)-ylidene]ethyl phosphate => 2-(2-Carboxy-4-methylthiazol-5-yl)ethyl phosphate. Reaction R09977.
6. New starting compound: Aminoimidazole ribotide => 4-Amino-2-methyl-5-(phosphooxymethyl)pyrimidine. Aminoimidazole ribotide + S-Adenosyl-L-methionine <=> 4-Amino-2-methyl-5-(phosphooxymethyl)pyrimidine + 5'-Deoxyadenosine + L-Methionine + Formate + CO (R03472, EC 4.1.99.17). Catalysed by phosphomethylpyrimidine synthase: thiC (S101446_02487).
7. 4-Amino-2-methyl-5-(phosphooxymethyl)pyrimidine => 4-Amino-5-hydroxymethyl-2-methylpyrimidine diphosphate. ATP + 4-Amino-2-methyl-5-(phosphooxymethyl)pyrimidine <=> ADP + 4-Amino-5-hydroxymethyl-2-methylpyrimidine diphosphate (R04509, EC 2.7.4.7). Catalysed by hydroxymethylpyrimidine/phosphomethylpyrimidine kinase: thiD (S101446_01909).
8. 4-Amino-5-hydroxymethyl-2-methylpyrimidine diphosphate + 2-(2-Carboxy-4-methylthiazol-5-yl)ethyl phosphate => Thiamin monophosphate. 4-Amino-5-hydroxymethyl-2-methylpyrimidine diphosphate + 2-(2-Carboxy-4-methylthiazol-5-yl)ethyl phosphate <=> Thiamin monophosphate + Diphosphate + CO2 (R10712, EC 2.5.1.3). Catalysed by thiamine-phosphate pyrophosphorylase: thiE (S101446_00011), S101446_02577.
9. Thiamin monophosphate => Thiamin diphosphate. ATP + Thiamin monophosphate <=> ADP + Thiamin diphosphate (R00617, EC 2.7.4.16). Catalysed by thiamine-monophosphate kinase: thiL (S101446_03069).

Reaction sequence 17 (genes listed for only part of it)
1. D-Erythrose 4-phosphate <=> 4-Phospho-D-erythronate. Reaction R01825.
2. 4-Phospho-D-erythronate <=> 2-Oxo-3-hydroxy-4-phosphobutanoate. Reaction R04210.
3. 2-Oxo-3-hydroxy-4-phosphobutanoate <=> O-Phospho-4-hydroxy-L-threonine. O-Phospho-4-hydroxy-L-threonine + 2-Oxoglutarate <=> 2-Oxo-3-hydroxy-4-phosphobutanoate + L-Glutamate (R05085, EC 2.6.1.52). Catalysed by phosphoserine aminotransferase: serC (S101446_02830).
4. O-Phospho-4-hydroxy-L-threonine => 2-Amino-3-oxo-4-phosphonooxybutyrate. O-Phospho-4-hydroxy-L-threonine + NAD+ <=> 2-Amino-3-oxo-4-phosphonooxybutyrate + NADH + H+ (R05681, EC 1.1.1.262). Catalysed by 4-hydroxythreonine-4-phosphate dehydrogenase: pdxA (S101446_02385).
5. 2-Amino-3-oxo-4-phosphonooxybutyrate => 3-Amino-2-oxopropyl phosphate. 2-Amino-3-oxo-4-phosphonooxybutyrate <=> 3-Amino-2-oxopropyl phosphate + CO2 (R07406, EC 1.1.1.262). Catalysed by 4-hydroxythreonine-4-phosphate dehydrogenase: pdxA.
6. 3-Amino-2-oxopropyl phosphate => Pyridoxine phosphate. 3-Amino-2-oxopropyl phosphate + 1-Deoxy-D-xylulose 5-phosphate <=> Pyridoxine phosphate + Orthophosphate + 2 H2O (R05838, EC 2.6.99.2). Catalysed by pyridoxine 5-phosphate synthase: pdxJ (S101446_02384).
7. Pyridoxine phosphate => Pyridoxal phosphate. Pyridoxine phosphate + Oxygen <=> Hydrogen peroxide + Pyridoxal phosphate (R00278, EC 1.4.3.5). Catalysed by pyridoxamine 5'-phosphate oxidase: pdxH (S101446_01002).

Reaction sequence 18 (genes listed for only part of it)
1. Chorismate <=> 4-Hydroxybenzoate. Reaction R01302.
2. 4-Hydroxybenzoate + all-trans-Polyprenyl diphosphate => 4-Hydroxy-3-polyprenylbenzoate. all-trans-Polyprenyl diphosphate + 4-Hydroxybenzoate <=> 4-Hydroxy-3-polyprenylbenzoate + Diphosphate (R05000, EC 2.5.1.39). Catalysed by 4-hydroxybenzoate polyprenyltransferase: ubiA (S101446_01020).
3. 4-Hydroxy-3-polyprenylbenzoate => 2-Polyprenylphenol. 2-Polyprenylphenol + CO2 <=> 4-Hydroxy-3-polyprenylbenzoate (R04985, EC 4.1.1.98). Catalysed by flavin prenyltransferase: ubiX (S101446_00768).
4. 2-Polyprenylphenol => 2-Polyprenyl-6-hydroxyphenol. Reaction R13439.
5. 2-Polyprenyl-6-hydroxyphenol => 2-Polyprenyl-6-methoxyphenol. 2-Polyprenyl-6-hydroxyphenol + S-Adenosyl-L-methionine <=> 2-Polyprenyl-6-methoxyphenol + S-Adenosyl-L-homocysteine (R08769, EC 2.1.1.222). Catalysed by 2-polyprenyl-6-hydroxyphenyl methylase / 3-demethylubiquinone-9 3-methyltransferase: S101446_00955.
6. 2-Polyprenyl-6-methoxyphenol => 2-Methoxy-6-all-trans-polyprenyl-1,4-benzoquinol. Reaction R13440.
7. 2-Methoxy-6-all-trans-polyprenyl-1,4-benzoquinol => 5-Methoxy-2-methyl-3-(all-trans-polyprenyl)benzene-1,4-diol. S-Adenosyl-L-methionine + 2-Methoxy-6-all-trans-polyprenyl-1,4-benzoquinol <=> S-Adenosyl-L-homocysteine + 5-Methoxy-2-methyl-3-(all-trans-polyprenyl)benzene-1,4-diol (R09737, EC 2.1.1.201). Catalysed by demethylmenaquinone methyltransferase / 2-methoxy-6-polyprenyl-1,4-benzoquinol methylase: ubiE (S101446_03185).
8. 5-Methoxy-2-methyl-3-(all-trans-polyprenyl)benzene-1,4-diol => 3-Demethylubiquinol. Reaction R13441.
9. 3-Demethylubiquinol => Ubiquinol. S-Adenosyl-L-methionine + 3-Demethylubiquinol <=> S-Adenosyl-L-homocysteine + Ubiquinol (R12657, EC 2.1.1.64). Catalysed by 2-polyprenyl-6-hydroxyphenyl methylase / 3-demethylubiquinone-9 3-methyltransferase: S101446_00955.

Reaction sequence 19 (genes listed for only part of it)
1. Tetrahydrofolate => 5,10-Methylenetetrahydrofolate. 5,10-Methylenetetrahydrofolate + Glycine + H2O <=> Tetrahydrofolate + L-Serine (R00945, EC 2.1.2.1). Catalysed by glycine hydroxymethyltransferase: glyA (S101446_00991).
2. 5,10-Methylenetetrahydrofolate <=> 5,10-Methenyltetrahydrofolate. 5,10-Methylenetetrahydrofolate + NADP+ <=> 5,10-Methenyltetrahydrofolate + NADPH (R01220, EC 1.5.1.5). Catalysed by methylenetetrahydrofolate dehydrogenase (NADP+) / methenyltetrahydrofolate cyclohydrolase: folD (S101446_00760), S101446_02375.
3. 5,10-Methenyltetrahydrofolate <=> 10-Formyltetrahydrofolate. 5,10-Methenyltetrahydrofolate + H2O <=> 10-Formyltetrahydrofolate + H+ (R01655, EC 3.5.4.9). Catalysed by methylenetetrahydrofolate dehydrogenase (NADP+) / methenyltetrahydrofolate cyclohydrolase: folD, S101446_02375.
4. 10-Formyltetrahydrofolate => Tetrahydrofolate. Reaction R00943.

Reaction sequence 20 (genes listed for only part of it)
1. L-Valine <=> 3-Methyl-2-oxobutanoic acid. L-Valine + 2-Oxoglutarate <=> 3-Methyl-2-oxobutanoic acid + L-Glutamate (R01214, EC 2.6.1.42). Catalysed by branched-chain amino acid aminotransferase: ilvE (S101446_02297), S101446_02485.
2. 3-Methyl-2-oxobutanoic acid => 2-Dehydropantoate. Reaction R01226.
3. 2-Dehydropantoate => (R)-Pantoate. (R)-Pantoate + NADP+ <=> 2-Dehydropantoate + NADPH + H+ (R02472, EC 1.1.1.169). Catalysed by 2-dehydropantoate 2-reductase: panE (S101446_03233).
4. New starting compound: L-Aspartate => beta-Alanine. Reaction R00489.
5. (R)-Pantoate + beta-Alanine => Pantothenate. ATP + (R)-Pantoate + beta-Alanine <=> AMP + Diphosphate + Pantothenate (R02473, EC 6.3.2.1). Catalysed by pantoate--beta-alanine ligase: panC (S101446_02064).

Further reactions
  Demethylmenaquinol => Menaquinol. Demethylmenaquinol + S-Adenosyl-L-methionine <=> Menaquinol + S-Adenosyl-L-homocysteine (R09736, EC 2.1.1.163). Catalysed by demethylmenaquinone methyltransferase / 2-methoxy-6-polyprenyl-1,4-benzoquinol methylase: ubiE.
  Coproporphyrin III => Fe-coproporphyrin III. Fe-coproporphyrin III + 2 H+ <=> Coproporphyrin III + Fe2+ (R11329, EC 4.99.1.9). Catalysed by protoporphyrin/coproporphyrin ferrochelatase: hemH.
  Glycine => 5-Aminolevulinate. Succinyl-CoA + Glycine <=> 5-Aminolevulinate + CoA + CO2 (R00830, EC 2.3.1.37). Catalysed by 5-aminolevulinate synthase: alaS (S101446_02798).
  Sirohydrochlorin => Siroheme. Siroheme + 2 H+ <=> Fe2+ + Sirohydrochlorin (R02864, EC 4.99.1.4). Catalysed by uroporphyrin-III C-methyltransferase / precorrin-2 dehydrogenase / sirohydrochlorin ferrochelatase: cysG.
  7,8-Dihydroneopterin => 6-(Hydroxymethyl)-7,8-dihydropterin. 7,8-Dihydroneopterin <=> Glycolaldehyde + 6-(Hydroxymethyl)-7,8-dihydropterin (R03504, EC 4.1.2.25). Catalysed by 7,8-dihydroneopterin aldolase/epimerase/oxygenase: folB (S101446_01570).
  6-(Hydroxymethyl)-7,8-dihydropterin => Dihydropteroate. 6-(Hydroxymethyl)-7,8-dihydropterin + 4-Aminobenzoate <=> Dihydropteroate + H2O (R03066, EC 2.5.1.15). Catalysed by dihydropteroate synthase: folP (S101446_01911).
  6-Hydroxymethyl-7,8-dihydropterin diphosphate => Dihydropteroate. 6-Hydroxymethyl-7,8-dihydropterin diphosphate + 4-Aminobenzoate <=> Diphosphate + Dihydropteroate (R03067, EC 2.5.1.15). Catalysed by dihydropteroate synthase: folP.
  Dihydropteroate => Dihydrofolate. ATP + Dihydropteroate + L-Glutamate <=> ADP + Orthophosphate + Dihydrofolate (R02237, EC 6.3.2.12, 6.3.2.17). Catalysed by dihydrofolate synthase / folylpolyglutamate synthase: folC (S101446_02350).
  D-Glucose 1-phosphate => UDP-glucose. UTP + D-Glucose 1-phosphate <=> Diphosphate + UDP-glucose (R00289, EC 2.7.7.9). Catalysed by UTP--glucose-1-phosphate uridylyltransferase: ugp2 (S101446_00945).
  UDP-glucose => UDP-glucuronate. UDP-glucose + H2O + 2 NAD+ <=> UDP-glucuronate + 2 NADH + 2 H+ (R00286, EC 1.1.1.22). Catalysed by UDPglucose 6-dehydrogenase: ugdH (S101446_01879), S101446_03146.
  L-Gulonate => L-Gulono-1,4-lactone. L-Gulono-1,4-lactone + H2O <=> L-Gulonate (R02933, EC 3.1.1.17). Catalysed by gluconolactonase: S101446_02159.
  3-Aminopropanal => beta-Alanine. 3-Aminopropanal + NAD+ + H2O <=> beta-Alanine + NADH + H+ (R00904, EC 1.2.1.3). Catalysed by aldehyde dehydrogenase (NAD+): S101446_00292.
  8-Amino-7-(carboxyamino)nonanoate => Dethiobiotin. 8-Amino-7-(carboxyamino)nonanoate + ATP <=> Dethiobiotin + ADP + Orthophosphate (R12934, EC 6.3.3.3). Catalysed by dethiobiotin synthetase: bioD.
  7,8-Dihydroneopterin 3'-triphosphate => 7,8-Dihydroneopterin. 7,8-Dihydroneopterin 3'-triphosphate + 3 H2O <=> 7,8-Dihydroneopterin + 3 Orthophosphate (R04620, EC 3.1.3.1). Catalysed by alkaline phosphatase D: phoD (S101446_00249).
  Chorismate => 4-Amino-4-deoxychorismate. Chorismate + L-Glutamine <=> 4-Amino-4-deoxychorismate + L-Glutamate (R01716, EC 2.6.1.85). Catalysed by para-aminobenzoate synthetase component I: pabB (S101446_02298).
  Phylloquinone => Phylloquinol. Phylloquinone + NADH + H+ <=> Phylloquinol + NAD+ (R03816, EC 1.6.5.2). Catalysed by NAD(P)H dehydrogenase (quinone): wrbA (S101446_00505).
  Heme => Heme O. Heme + H2O + trans,trans-Farnesyl diphosphate <=> Heme O + Diphosphate (R07411, EC 2.5.1.141). Catalysed by heme o synthase: cyoE (S101446_02955).
  Heme O => Heme A. Heme O + H2O + 2 Acceptor <=> Heme A + 2 Reduced acceptor (R07412, EC 1.17.99.9). Catalysed by heme a synthase: S101446_02398.
  GTP => 7,8-Dihydroneopterin 3'-triphosphate. GTP + H2O <=> 7,8-Dihydroneopterin 3'-triphosphate + Formate (R00424, EC 3.5.4.16). Catalysed by GTP cyclohydrolase IA: gch1 (S101446_01940).
  7,8-Dihydroneopterin 3'-triphosphate => 6-Pyruvoyltetrahydropterin. 7,8-Dihydroneopterin 3'-triphosphate <=> 6-Pyruvoyltetrahydropterin + Triphosphate (R04286, EC 4.2.3.12). Catalysed by 6-pyruvoyltetrahydropterin/6-carboxytetrahydropterin synthase: queD (S101446_00028).
  4-Methyl-5-(2-phosphooxyethyl)thiazole + 4-Amino-5-hydroxymethyl-2-methylpyrimidine diphosphate => Thiamin monophosphate. 4-Amino-5-hydroxymethyl-2-methylpyrimidine diphosphate + 4-Methyl-5-(2-phosphooxyethyl)thiazole <=> Diphosphate + Thiamin monophosphate (R03223, EC 2.5.1.3). Catalysed by thiamine-phosphate pyrophosphorylase: thiE, S101446_02577.
  Menaquinone => Menaquinol. Menaquinone + H+ + NADH <=> Menaquinol + NAD+ (R02964, EC 1.6.5.2). Catalysed by NAD(P)H dehydrogenase (quinone): wrbA.
  NAD+ => NADP+. ATP + NAD+ <=> ADP + NADP+ (R00104, EC 2.7.1.23). Catalysed by NAD+ kinase: ppnK (S101446_02216).
  Tetrahydrofolate <=> THF-L-glutamate. ATP + Tetrahydrofolate + L-Glutamate <=> ADP + Orthophosphate + THF-L-glutamate (R00942, EC 6.3.2.17). Catalysed by dihydrofolate synthase / folylpolyglutamate synthase: folC.
  UDP-glucuronate <=> UDP-D-galacturonate (R01385, EC 5.1.3.6). Catalysed by UDP-glucuronate 4-epimerase: S101446_01875.
  Thiamine => 5-(2-Hydroxyethyl)-4-methylthiazole + 4-Amino-5-hydroxymethyl-2-methylpyrimidine. Thiamine + H2O <=> 4-Amino-5-hydroxymethyl-2-methylpyrimidine + 5-(2-Hydroxyethyl)-4-methylthiazole + H+ (R02133, EC 3.5.99.2). Catalysed by thiaminase (transcriptional activator TenA): tenA (S101446_02881).
  4-Amino-5-hydroxymethyl-2-methylpyrimidine => 4-Amino-2-methyl-5-(phosphooxymethyl)pyrimidine. ATP + 4-Amino-5-hydroxymethyl-2-methylpyrimidine <=> ADP + 4-Amino-2-methyl-5-(phosphooxymethyl)pyrimidine (R03471, EC 2.7.1.49). Catalysed by hydroxymethylpyrimidine/phosphomethylpyrimidine kinase: thiD.
  5-(2-Hydroxyethyl)-4-methylthiazole => 4-Methyl-5-(2-phosphooxyethyl)thiazole. ATP + 5-(2-Hydroxyethyl)-4-methylthiazole <=> ADP + 4-Methyl-5-(2-phosphooxyethyl)thiazole (R04448, EC 2.7.1.50). Catalysed by hydroxyethylthiazole kinase: thiM (S101446_03076).
  Enzyme N6-(dihydrolipoyl)lysine <=> Enzyme N6-(lipoyl)lysine. Enzyme N6-(dihydrolipoyl)lysine + NAD+ <=> Enzyme N6-(lipoyl)lysine + NADH + H+ (R07618, EC 1.8.1.4). Catalysed by dihydrolipoyl dehydrogenase: pdhD (S101446_01148), S101446_02462.
  L-Methionine => S-Adenosyl-L-methionine. Orthophosphate + Diphosphate + S-Adenosyl-L-methionine <=> ATP + L-Methionine + H2O (R00177, EC 2.5.1.6). Catalysed by S-adenosylmethionine synthetase: metK (S101446_02336).
  Nicotinamide => Nicotinate. Nicotinamide + H2O <=> Nicotinate + Ammonia (R01268, EC 3.5.1.19). Catalysed by nicotinamidase/pyrazinamidase: pncA (S101446_01023).
  Nicotinate => Nicotinate D-ribonucleotide. Nicotinate D-ribonucleotide + Diphosphate + ADP + Orthophosphate <=> Nicotinate + 5-Phospho-alpha-D-ribose 1-diphosphate + ATP + H2O + H+ (R01724, EC 6.3.4.21). Catalysed by nicotinate phosphoribosyltransferase: pncB (S101446_02868).
  Cob(I)alamin => Cobamide coenzyme. ATP + Cob(I)alamin <=> Triphosphate + Cobamide coenzyme (R01492, EC 2.5.1.17). Catalysed by cob(I)alamin adenosyltransferase: mmaB; cob(I)alamin adenosyltransferase: cobA.
  L-Cysteine => [Enzyme]-S-sulfanylcysteine. [Enzyme]-cysteine + L-Cysteine <=> [Enzyme]-S-sulfanylcysteine + L-Alanine (R07460, EC 2.8.1.7). Catalysed by cysteine desulfurase: iscS (S101446_02731), S101446_02733.
  Reduced FMN => Dimethylbenzimidazole. Reduced FMN + Oxygen <=> Dimethylbenzimidazole + D-Erythrose 4-phosphate + H2O (R09083, EC 1.13.11.79). Catalysed by 5,6-dimethylbenzimidazole synthase: bluB (S101446_02107).
  THF-polyglutamate <=> THF-polyglutamate. ATP + THF-polyglutamate(n) + L-Glutamate <=> ADP + Orthophosphate + THF-polyglutamate(n+1) (R04241, EC 6.3.2.17). Catalysed by dihydrofolate synthase / folylpolyglutamate synthase: folC.

Other genes on the map
  folK (S101446_02903): 2-amino-4-hydroxy-6-hydroxymethyldihydropteridine diphosphokinase [K00950; EC 2.7.6.3]

The pathway described above: Biosynthesis of cofactors - Komagataeibacter europaeus
KEGG pathway keu01240

Modules complete in this genome
  Adenine ribonucleotide biosynthesis, IMP => ADP,ATP (M00049)
  Pyrimidine ribonucleotide biosynthesis, UMP => UDP/UTP,CDP/CTP (M00052)
  NAD biosynthesis, aspartate => quinolinate => NAD (M00115)
  Glutathione biosynthesis, glutamate => glutathione (M00118)
  Coenzyme A biosynthesis, pantothenate => CoA (M00120)
  Cobalamin biosynthesis, cobyrinate a,c-diamide => cobalamin (M00122)
  Biotin biosynthesis, pimeloyl-ACP/CoA => biotin (M00123)
  Pimeloyl-ACP biosynthesis, BioC-BioH pathway, malonyl-ACP => pimeloyl-ACP (M00572)
  Lipoic acid biosynthesis, plants and bacteria, octanoyl-ACP => dihydrolipoyl-E2/H (M00881)
  Molybdenum cofactor biosynthesis, GTP => molybdenum cofactor (M00880)
